One subsystem of Gut microbiome atlas model msp_0934, a genome-scale metabolic model of Bacteroides salanitronis (metagenomic species pangenome msp_0934): 7 reactions.
The model file names no subsystems; reactions are grouped by the subsystem or pathway that their identifiers have in BiGG, VMH, KEGG or MetaCyc, so a group may be only a fragment of its pathway.

1. beta-D-Galactosyl-1,4-beta-D-glucosylceramide galactohydrolase, EC 3.2.1.23
   H2O + LacCer → beta D-Galactose + Glucocerebroside  (cytosol)

2. Acylneuraminyl hydrolase, EC 3.2.1.18
   H2O + GM4 → Neu5Ac + Cerebroside  (cytosol)

3. D-Galactosyl-N-acylsphingosine galactohydrolase, EC 3.2.1.46
   H2O + Cerebroside → Galactose + Ceramide  (cytosol)

4. D-galactosyl-N-acylsphingosine galactohydrolase, EC 3.2.1.46
   H2O + Cerebroside → Ceramide + beta D-Galactose  (cytosol)

5. Sulfatide sulfohydrolase, EC 3.1.6.1, 3.1.6.8
   H2O + Sulfatide → Sulfate + H+ + Cerebroside  (cytosol)

6. beta-D-Galactosyl-1,4-beta-D-glucosylceramide galactohydrolase, EC 3.2.1.23
   H2O + LacCer → Galactose + Glucocerebroside  (cytosol)

7. Digalactosylceramide galactohydrolase, EC 3.2.1.22
   H2O + Digalactosylceramide → Galactose + Cerebroside  (cytosol)

Subsystem: Sphingolipid metabolism